A KEGG organism pathway
Organism: Borrelia recurrentis (Prokaryotes > Bacteria > Spirochaetota > Borrelia)
Projected from a reference pathway through KEGG orthologs, so not all of it need apply to this organism.

Reaction sequence 1
1) UMP <=> UDP. ATP + UMP <=> ADP + UDP (R00158, EC 2.7.4.22). Catalysed by uridylate kinase: smbA (BRE_578).
2) UDP <=> UTP. ATP + UDP <=> ADP + UTP (R00156, EC 2.7.4.6). Catalysed by nucleoside-diphosphate kinase: ndk (BRE_469).
3) UTP => CTP. ATP + UTP + Ammonia <=> ADP + Orthophosphate + CTP (R00571, EC 6.3.4.2). Catalysed by CTP synthase: pyrG (BRE_582). Alternatively: ATP + UTP + L-Glutamine + H2O <=> ADP + Orthophosphate + CTP + L-Glutamate (R00573, EC 6.3.4.2). Catalysed by CTP synthase: pyrG.
4) CTP <=> CDP. ATP + CDP <=> ADP + CTP (R00570, EC 2.7.4.6). Catalysed by nucleoside-diphosphate kinase: ndk.

Reaction sequence 2
1) Pantothenate => D-4'-Phosphopantothenate. ATP + Pantothenate <=> ADP + D-4'-Phosphopantothenate (R03018, EC 2.7.1.33). Catalysed by type III pantothenate kinase: BRE_529.
2) D-4'-Phosphopantothenate => (R)-4'-Phosphopantothenoyl-L-cysteine. CTP + D-4'-Phosphopantothenate + L-Cysteine <=> CMP + Diphosphate + (R)-4'-Phosphopantothenoyl-L-cysteine (R04231, EC 6.3.2.5). Catalysed by phosphopantothenoylcysteine decarboxylase / phosphopantothenate---cysteine ligase: dfp (BRE_823).
3) (R)-4'-Phosphopantothenoyl-L-cysteine => Pantetheine 4'-phosphate. (R)-4'-Phosphopantothenoyl-L-cysteine <=> Pantetheine 4'-phosphate + CO2 (R03269, EC 4.1.1.36). Catalysed by phosphopantothenoylcysteine decarboxylase / phosphopantothenate---cysteine ligase: dfp.
4) Pantetheine 4'-phosphate => Dephospho-CoA. ATP + Pantetheine 4'-phosphate <=> Diphosphate + Dephospho-CoA (R03035, EC 2.7.7.3). Catalysed by pantetheine-phosphate adenylyltransferase: kdtB (BRE_707).
5) Dephospho-CoA => CoA. ATP + Dephospho-CoA <=> ADP + CoA (R00130, EC 2.7.1.24). Catalysed by dephospho-CoA kinase: coaE (BRE_552).

Reaction sequence 3
1) IMP => N6-(1,2-Dicarboxyethyl)-AMP. GTP + IMP + L-Aspartate <=> GDP + Orthophosphate + N6-(1,2-Dicarboxyethyl)-AMP (R01135, EC 6.3.4.4). Catalysed by adenylosuccinate synthase: purA (BRE_423).
2) N6-(1,2-Dicarboxyethyl)-AMP => AMP. N6-(1,2-Dicarboxyethyl)-AMP <=> Fumarate + AMP (R01083, EC 4.3.2.2). Catalysed by adenylosuccinate lyase: purB (BRE_424).
3) AMP => ADP. ATP + AMP <=> 2 ADP (R00127, EC 2.7.4.3). Catalysed by adenylate kinase: adk (BRE_415).
4) ADP => ATP. ATP + NDP <=> ADP + Nucleoside triphosphate (R00331, EC 2.7.4.6). Catalysed by nucleoside-diphosphate kinase: ndk.

Reaction sequence 4 (genes listed for only part of it)
1) Tetrahydrofolate => 5,10-Methylenetetrahydrofolate. 5,10-Methylenetetrahydrofolate + Glycine + H2O <=> Tetrahydrofolate + L-Serine (R00945, EC 2.1.2.1). Catalysed by glycine hydroxymethyltransferase: glyA (BRE_605).
2) 5,10-Methylenetetrahydrofolate <=> 5,10-Methenyltetrahydrofolate. 5,10-Methylenetetrahydrofolate + NADP+ <=> 5,10-Methenyltetrahydrofolate + NADPH (R01220, EC 1.5.1.5). Catalysed by methylenetetrahydrofolate dehydrogenase (NADP+) / methenyltetrahydrofolate cyclohydrolase: folD (BRE_30).
3) 5,10-Methenyltetrahydrofolate <=> 10-Formyltetrahydrofolate. 5,10-Methenyltetrahydrofolate + H2O <=> 10-Formyltetrahydrofolate + H+ (R01655, EC 3.5.4.9). Catalysed by methylenetetrahydrofolate dehydrogenase (NADP+) / methenyltetrahydrofolate cyclohydrolase: folD.
4) 10-Formyltetrahydrofolate => Tetrahydrofolate. Reaction R00943. No gene is listed for this step.

Further reactions
* L-Glutamate => L-Glutamyl-tRNA(Glu). tRNA(Glu) + L-Glutamate + ATP <=> L-Glutamyl-tRNA(Glu) + Diphosphate + AMP (R05578, EC 6.1.1.17). Catalysed by glutamyl-tRNA synthetase: gltX (BRE_371).
* Nicotinate D-ribonucleotide => Deamino-NAD+. ATP + Nicotinate D-ribonucleotide <=> Diphosphate + Deamino-NAD+ (R03005, EC 2.7.7.18). Catalysed by nicotinate-nucleotide adenylyltransferase: nadD (BRE_790).
* Deamino-NAD+ => NAD+. ATP + Deamino-NAD+ + L-Glutamine + H2O <=> AMP + Diphosphate + NAD+ + L-Glutamate (R00257, EC 6.3.5.1). Catalysed by NAD+ synthase (glutamine-hydrolysing): BRE_525.
* D-Fructose 6-phosphate => D-Mannose 6-phosphate. D-Mannose 6-phosphate <=> D-Fructose 6-phosphate (R00772, EC 5.3.1.8). Catalysed by mannose-6-phosphate isomerase: manA (BRE_405).
* D-Glucose 1-phosphate => UDP-glucose. UTP + D-Glucose 1-phosphate <=> Diphosphate + UDP-glucose (R00289, EC 2.7.7.9). Catalysed by UTP--glucose-1-phosphate uridylyltransferase: gtaB (BRE_206), BRE_8.
* NAD+ => NADP+. ATP + NAD+ <=> ADP + NADP+ (R00104, EC 2.7.1.23). Catalysed by NAD+ kinase: BRE_318.
* UDP-glucuronate <=> UDP-D-galacturonate (R01385, EC 5.1.3.6). Catalysed by UDP-glucuronate 4-epimerase: BRE_445.
* Pyridoxal <=> Pyridoxal phosphate. ATP + Pyridoxal <=> ADP + Pyridoxal phosphate (R00174, EC 2.7.1.35). Catalysed by pyridoxine kinase: pdxK (BRE_775).
* L-Methionine => S-Adenosyl-L-methionine. Orthophosphate + Diphosphate + S-Adenosyl-L-methionine <=> ATP + L-Methionine + H2O (R00177, EC 2.5.1.6). Catalysed by S-adenosylmethionine synthetase: metK (BRE_375).
* Nicotinamide => Nicotinate. Nicotinamide + H2O <=> Nicotinate + Ammonia (R01268, EC 3.5.1.19). Catalysed by nicotinamidase/pyrazinamidase: pncA (BRE_1105).
* Nicotinate => Nicotinate D-ribonucleotide. Nicotinate D-ribonucleotide + Diphosphate + ADP + Orthophosphate <=> Nicotinate + 5-Phospho-alpha-D-ribose 1-diphosphate + ATP + H2O + H+ (R01724, EC 6.3.4.21). Catalysed by nicotinate phosphoribosyltransferase: BRE_642.
* Pyridoxine <=> Pyridoxine phosphate. ATP + Pyridoxine <=> ADP + Pyridoxine phosphate (R01909, EC 2.7.1.35). Catalysed by pyridoxine kinase: pdxK.

This pathway is Biosynthesis of cofactors - Borrelia recurrentis.
KEGG pathway bre01240
Class: Pathway map

Modules complete in this genome
* Adenine ribonucleotide biosynthesis, IMP => ADP,ATP (M00049)
* Pyrimidine ribonucleotide biosynthesis, UMP => UDP/UTP,CDP/CTP (M00052)
* Coenzyme A biosynthesis, pantothenate => CoA (M00120)
